One subsystem of reduced_model_S23 (LewisLabUCSD/iCHO3K), a genome-scale metabolic model of an organism or community that the file does not name: 33 reactions and 34 genes.

reaction | equation | compartment | EC | gene rule | PMID
arginase | l-argininium(1+) + h2o → ornithine + urea ch4n2o | cytosol | 3.5.3.1 | Arg1 or Arg2 | -
glycine amidinotransferase (c) | l-argininium(1+) + glycine ⇌ ornithine + guanidinoacetate | cytosol | 2.1.4.1 | Gatm | -
guanidinoacetate N-methyltransferase (c) | s-adenosyl-l-methionine + guanidinoacetate ⇌ H+ + s-adenosyl-l-homocysteine + creatine cytosol | cytosol | 2.1.1.2 | Gamt | -
ATP Creatine kinase (c) | atp c10h12n5o13p3 + creatine cytosol ⇌ H+ + adp c10h12n5o10p2 + phosphocreatine | cytosol | 2.7.3.2 | Ckb or Ckm or LOC118237687 | -
Creatine transport to/from mitochondria via diffusion | creatine cytosol [cytosol] → creatine cytosol [mitochondrion] | several | - | - | -
ATP Creatine kinase | atp c10h12n5o13p3 + creatine cytosol ⇌ H+ + adp c10h12n5o10p2 + phosphocreatine | mitochondrion | 2.7.3.2 | Ckmt2 or Ckmt1b | -
Phosphocreatine transport to/from mitochondria via diffusion | phosphocreatine [mitochondrion] → phosphocreatine [cytosol] | several | - | - | -
Ornithine Decarboxylase | H+ + ornithine → co2 + putrescine | cytosol | 4.1.1.17 | Odc1 | -
GapFill-R01920 | s-adenosylmethioninamine + putrescine ⇌ H+ + 5-methylthioadenosine + spermidine | cytosol | 2.5.1.16 | Srm | -
RE0828 | h2o + o2 + spermidine → ammonium + hydrogen peroxide + spermidine monoaldehyde 1 | cytosol | - | Aoc3 | -
RE3367 | h2o + o2 + spermidine monoaldehyde 1 → ammonium + hydrogen peroxide + spermidine dialdehyde | cytosol | - | LOC100771382 or LOC100763954 or Aoc3 | -
RE1897 | NAD+ + spermidine ⇌ H+ + NADH + dehydrospermidine | cytosol | 2.5.1.46 | Dhps | -
dehydrospermidine:N-4-aminobutylidenetransferase | dehydrospermidine ⇌ 1 3 diaminopropane c3h12n2 + 1-pyrrolinium | cytosol | - | Dhps | -
RE1899 | spermidine + l-lysinium(1+) ⇌ 1 3 diaminopropane c3h12n2 + deoxyhypusine | cytosol | - | - | -
4-Aminobutanal dehydratase | 4-aminobutanal ⇌ h2o + 1-pyrrolinium | cytosol | 2.6.1.82 | - | -
spermine synthase | s-adenosylmethioninamine + spermidine → H+ + spermine c10h30n4 + 5-methylthioadenosine | cytosol | 2.5.1.16, 2.5.1.22 | Sms or LOC100769680 or LOC100765797 or LOC100769528 | -
glutamate 5-kinase (m) | l-glutamate(1-) + atp c10h12n5o13p3 → adp c10h12n5o10p2 + l-glutamate 5-phosphate | mitochondrion | 2.7.2.11 | Aldh18a1 | -
glutamate-5-semialdehyde dehydrogenase (m) | H+ + NADPH + l-glutamate 5-phosphate → NADP+ + phosphate + l-glutamate 5-semialdehyde | mitochondrion | 1.2.1.41 | Aldh18a1 | -
HCO3 equilibration reaction | h2o + co2 ⇌ H+ + bicarbonate | cytosol | 4.2.1.1 | Ca2 or Ca3 or Ca1 or Ca13 or Ca4 or Ca7 or Ca12 or Ca14 | -
HCO3 equilibration reaction, mitochondrial | h2o + co2 ⇌ H+ + bicarbonate | mitochondrion | 4.2.1.1 | Ca5a or Ca5b | -
pyrroline-5-carboxylate reductase | 2 H+ + NADH + 1-pyrroline-5-carboxylate → NAD+ + l-proline | cytosol | 1.5.1.2, 1.5.99.8 | Pycr2 or Pycr3 | -
RE0688 | o2 + h2o + spermine c10h30n4 → spermine monoaldehyde + hydrogen peroxide + ammonium | extracellular space | - | LOC100771382 or LOC100763954 or Aoc3 | -
RE0827 | o2 + h2o + spermine monoaldehyde → hydrogen peroxide + ammonium + spermine dialdehyde | extracellular space | - | LOC100771382 or LOC100763954 or Aoc3 | -
RE0688 | h2o + o2 + spermine(4+) → hydrogen peroxide + ammonium + spermine monoaldehyde | peroxisome | - | LOC100763954 | -
RE0827 | h2o + o2 + spermine monoaldehyde → hydrogen peroxide + ammonium + spermine dialdehyde | peroxisome | - | LOC100763954 | -
RE0689 | o2 + h2o + spermidine → hydrogen peroxide + ammonium + spermidine monoaldehyde 2 | extracellular space | - | LOC100771382 or LOC100763954 or Aoc3 | -
RE0690 | o2 + h2o + spermidine monoaldehyde 2 → hydrogen peroxide + ammonium + spermidine dialdehyde | extracellular space | - | LOC100771382 or LOC100763954 or Aoc3 | -
RE0828 | o2 + h2o + spermidine → hydrogen peroxide + ammonium + spermidine monoaldehyde 1 | extracellular space | - | LOC100771382 or LOC100763954 or Aoc3 | -
RE3367 | o2 + h2o + spermidine monoaldehyde 1 → hydrogen peroxide + ammonium + spermidine dialdehyde | extracellular space | - | LOC100771382 or LOC100763954 | -
Sarcosine dehydrogenase (m) | FAD + sarcosine c3h7no2 + 5,6,7,8-tetrahydrofolate → glycine + FADH2 + 5,10-methylenetetrahydrofolate | mitochondrion | - | Sardh | -
glutamine-pyruvate aminotransferase | l-glutamine + pyruvate → l-alanine + 2-oxoglutaramate | cytosol | 2.6.1.15 | - | -
glutamine-pyruvate aminotransferase (mitochondrial) | pyruvate + l-glutamine → l-alanine + 2-oxoglutaramate | mitochondrion | 2.6.1.15 | - | -
2-Oxoglutaramate amidohydrolase (mitochondrial) | h2o + 2-oxoglutaramate → ammonium + 2-oxoglutarate | mitochondrion | 3.5.1.111, 3.5.1.3 | Nit2 | -

Subsystem: UREA CYCLE